One subsystem of Btheta_base (Unsaif/metabolic_modelling_advancements), a genome-scale metabolic model of an organism or community that the file does not name: 17 reactions and 15 genes.
The model file names no subsystems; reactions are grouped by the subsystem or pathway that their identifiers have in BiGG, VMH, KEGG or MetaCyc, so a group may be only a fragment of its pathway.

1. 3-deoxy -D-manno-octulosonic -acid 8-phosphate synthase, EC 2.5.1.55
   D-Arabinose 5-phosphate + H2O + Phosphoenolpyruvate → 3-Deoxy-D-manno-octulosonate 8-phosphate + Phosphate  (cytosol)
   Genes: NP_813232.1

2. 3-deoxy-manno-octulosonate-8-phosphatase, EC 3.1.3.45
   H2O + 3-Deoxy-D-manno-octulosonate 8-phosphate → 3-Deoxy-D-manno-2-octulosonate + Phosphate  (cytosol)
   Genes: NP_810590.1

3. 3-deoxy-manno-octulosonate cytidylyltransferase, EC 2.7.7.38
   CTP + 3-Deoxy-D-manno-2-octulosonate → CMP-3-deoxy-D-manno-octulosonate + Diphosphate  (cytosol)
   Genes: NP_809658.1

4. 3-deoxy-D-manno-octulosonic acid transferase, EC 2.4.99.12
   CMP-3-deoxy-D-manno-octulosonate + 2,3,2'3'-Tetrakis(beta-hydroxymyristoyl)-D-glucosaminyl-1,6-beta-D-glucosamine 1,4'-bisphosphate → CMP + H+ + KDO-lipid IV(A)  (cytosol)
   Genes: NP_811659.1

5. 3-deoxy-D-manno-octulosonic acid transferase, EC 2.4.99.13
   CMP-3-deoxy-D-manno-octulosonate + KDO-lipid IV(A) → CMP + H+ + KDO(2)-lipid IV(A)  (cytosol)
   Genes: NP_811659.1

6. Endotoxin Synthesis (lauroyl transferase), EC 2.3.1.241
   Dodecanoyl-ACP (n-C12:0ACP) + KDO(2)-lipid IV(A) → Acyl carrier protein + KDO(2)-lipid IV(A) with laurate  (cytosol)
   Genes: NP_811065.1

7. UDP-N-acetylglucosamine acyltransferase, EC 2.3.1.129
   (R)-3-Hydroxytetradecanoyl-[acyl-carrier protein] + UDP-N-acetyl-D-glucosamine ⇌ Acyl carrier protein + UDP-3-O-(3-hydroxytetradecanoyl)-N-acetylglucosamine  (cytosol)
   Genes: NP_813116.1 or (NP_812271.1 and NP_813116.1)

8. UDP-3-O-acetylglucosamine deacetylase, EC 3.5.1.108
   H2O + UDP-3-O-(3-hydroxytetradecanoyl)-N-acetylglucosamine → Acetate + UDP-3-O-(3-hydroxytetradecanoyl)-D-glucosamine  (cytosol)
   Genes: NP_813117.1

9. UDP-3-O-(3-hydroxymyristoyl)glucosamine acyltransferase, EC 2.3.1.191
   (R)-3-Hydroxytetradecanoyl-[acyl-carrier protein] + UDP-3-O-(3-hydroxytetradecanoyl)-D-glucosamine → Acyl carrier protein + H+ + UDP-2,3-bis(3-hydroxytetradecanoyl)glucosamine  (cytosol)
   Genes: NP_813118.1

10. Lipid A disaccaride synthase, EC 2.4.1.182
   2,3-Bis(3-hydroxytetradecanoyl)-beta-D-glucosaminyl 1-phosphate + UDP-2,3-bis(3-hydroxytetradecanoyl)glucosamine → H+ + Lipid A Disaccharide + UDP  (cytosol)
   Genes: NP_812915.1

11. Tetraacyldisaccharide 4'kinase, EC 2.7.1.130
   ATP + Lipid A Disaccharide → ADP + H+ + 2,3,2'3'-Tetrakis(beta-hydroxymyristoyl)-D-glucosaminyl-1,6-beta-D-glucosamine 1,4'-bisphosphate  (cytosol)
   Genes: NP_810793.1

12. UDP-sugar hydrolase, EC 3.6.1.54
   H2O + UDP-2,3-bis(3-hydroxytetradecanoyl)glucosamine → 2 H+ + 2,3-Bis(3-hydroxytetradecanoyl)-beta-D-glucosaminyl 1-phosphate + UMP  (cytosol)
   Genes: NP_812608.1

13. Endotoxin Synthesis (myristoyl transferase), EC 2.3.1.243
   KDO(2)-lipid IV(A) with laurate + Myristoyl-ACP (n-C14:0ACP) → Acyl carrier protein + KDO(2)-lipid (A)  (cytosol)

14. Lipid A transport via ABC system (periplasm)
   ATP [cytosol] + H2O [cytosol] + KDO(2)-lipid (A) [cytosol] → ADP [cytosol] + H+ [cytosol] + Phosphate [cytosol] + KDO(2)-lipid (A) [periplasm]
   Genes: NP_812298.1 or NP_813199.1

15. Phosphoethanolamine transferase (c-C16:1)
   KDO(2)-lipid (A) + Phosphatidylethanolamine (dihexadec-9enoyl, n-C16:1) → 1,2-Diacyl-sn-glycerol (dihexadec-9-enoyl, n-C16:1) + Phosphoethanolamine KDO(2)-lipid (A)  (periplasm)
   Genes: NP_810726.1

16. Phosphoethanolamine lipid A transport via vector (periplasm to extracellular)
   Phosphoethanolamine KDO(2)-lipid (A) [periplasm] → Phosphoethanolamine KDO(2)-lipid (A) [extracellular space]

17. Phosphoethanolamine transferase (c-C16:1)
   KDO(2)-lipid (A) + Phosphatidylethanolamine (dioctadec-11-enoyl, n-C18:1) → 1,2-Diacyl-sn-glycerol (dioctadec-11-enoyl, n-C18:1) + Phosphoethanolamine KDO(2)-lipid (A)  (periplasm)
   Genes: NP_810726.1

Subsystem: Lipopolysaccharide Biosynthesis / Recycling